Biosynthesis of amino acids - Dolosigranulum savutiense
KEGG pathway dst01230
Organism: Dolosigranulum savutiense (Prokaryotes > Bacteria > Bacilli > Dolosigranulum)
Derived from the reference map by orthology, which does not show that the pathway is active here.
Only part of this genome's gene assignments is listed here.
Class: Pathway map

[Glycolysis, core module involving three-carbon compounds (module M00002, partly present)]
1) Glycerone phosphate <=> D-Glyceraldehyde 3-phosphate. D-Glyceraldehyde 3-phosphate <=> Glycerone phosphate (R01015, EC 5.3.1.1). Catalysed by triosephosphate isomerase (TIM): tpiA (VUQ06_01385).
2) D-Glyceraldehyde 3-phosphate <=> 3-Phospho-D-glyceroyl phosphate. D-Glyceraldehyde 3-phosphate + Orthophosphate + NAD+ <=> 3-Phospho-D-glyceroyl phosphate + NADH + H+ (R01061, EC 1.2.1.12). Catalysed by glyceraldehyde 3-phosphate dehydrogenase (phosphorylating): gap (VUQ06_01400).
3) 3-Phospho-D-glyceroyl phosphate <=> 3-Phospho-D-glycerate. Reaction R01512.
4) 3-Phospho-D-glycerate <=> 2-Phospho-D-glycerate. 2-Phospho-D-glycerate <=> 3-Phospho-D-glycerate (R01518, EC 5.4.2.12). Catalysed by 2,3-bisphosphoglycerate-independent phosphoglycerate mutase: gpmI (VUQ06_01380).
5) 2-Phospho-D-glycerate <=> Phosphoenolpyruvate. 2-Phospho-D-glycerate <=> Phosphoenolpyruvate + H2O (R00658, EC 4.2.1.11). Catalysed by enolase 1/2/3: eno (VUQ06_01375).
6) Phosphoenolpyruvate => Pyruvate. Reaction R00200.

[Pentose phosphate pathway, non-oxidative phase, fructose-6P => ribose-5P (module M00007, partly present)]
1) D-Fructose 6-phosphate + D-Glyceraldehyde 3-phosphate <=> D-Erythrose 4-phosphate + D-Xylulose 5-phosphate (R01067, EC 2.2.1.1). Catalysed by transketolase: VUQ06_02900, VUQ06_02905, tkt (VUQ06_07625).
2) D-Erythrose 4-phosphate + D-Fructose 6-phosphate <=> Sedoheptulose 7-phosphate + D-Glyceraldehyde 3-phosphate. Reaction R08575.
3) Sedoheptulose 7-phosphate + D-Glyceraldehyde 3-phosphate <=> D-Ribose 5-phosphate + D-Xylulose 5-phosphate (R01641, EC 2.2.1.1). Catalysed by transketolase: VUQ06_02900, VUQ06_02905, tkt.
4) D-Xylulose 5-phosphate <=> D-Ribulose 5-phosphate. D-Ribulose 5-phosphate <=> D-Xylulose 5-phosphate (R01529, EC 5.1.3.1). Catalysed by ribulose-phosphate 3-epimerase: rpe (VUQ06_01115).
5) D-Ribulose 5-phosphate <=> D-Ribose 5-phosphate. D-Ribose 5-phosphate <=> D-Ribulose 5-phosphate (R01056, EC 5.3.1.6). Catalysed by ribose 5-phosphate isomerase A: rpiA (VUQ06_06090).

[Further reactions]
* 3-Methyl-2-oxobutanoic acid <=> L-Valine. L-Valine + 2-Oxoglutarate <=> 3-Methyl-2-oxobutanoic acid + L-Glutamate (R01214, EC 2.6.1.42). Catalysed by branched-chain amino acid aminotransferase: VUQ06_05985.
* (S)-3-Methyl-2-oxopentanoic acid <=> L-Isoleucine. L-Isoleucine + 2-Oxoglutarate <=> (S)-3-Methyl-2-oxopentanoic acid + L-Glutamate (R02199, EC 2.6.1.42). Catalysed by branched-chain amino acid aminotransferase: VUQ06_05985.
* L-Homocysteine => L-Methionine. 5-Methyltetrahydropteroyltri-L-glutamate + L-Homocysteine <=> Tetrahydropteroyltri-L-glutamate + L-Methionine (R04405, EC 2.1.1.14). Catalysed by 5-methyltetrahydropteroyltriglutamate--homocysteine methyltransferase: metE (VUQ06_01865).
* L-Methionine => S-Adenosyl-L-methionine. Orthophosphate + Diphosphate + S-Adenosyl-L-methionine <=> ATP + L-Methionine + H2O (R00177, EC 2.5.1.6). Catalysed by S-adenosylmethionine synthetase: metK (VUQ06_01350).
* S-Adenosyl-L-homocysteine => S-Ribosyl-L-homocysteine. S-Adenosyl-L-homocysteine + H2O <=> S-Ribosyl-L-homocysteine + Adenine (R00194, EC 3.2.2.9). Catalysed by adenosylhomocysteine nucleosidase: VUQ06_07665.
* Carbamoyl phosphate + L-Ornithine => L-Citrulline. Carbamoyl phosphate + L-Ornithine <=> Orthophosphate + L-Citrulline (R01398, EC 2.1.3.3). Catalysed by ornithine carbamoyltransferase: argF (VUQ06_02270).
* D-Fructose 6-phosphate <=> D-Fructose 1,6-bisphosphate. ATP + D-Fructose 6-phosphate <=> ADP + D-Fructose 1,6-bisphosphate (R00756, EC 2.7.1.11). Catalysed by 6-phosphofructokinase 1: pfkA (VUQ06_07410).
* L-Aspartate => L-Alanine. L-Aspartate <=> L-Alanine + CO2 (R00397, EC 4.1.1.12). Catalysed by aspartate 4-decarboxylase: aspD (VUQ06_05565).
* L-Aspartate => L-Asparagine. ATP + L-Aspartate + L-Glutamine + H2O <=> AMP + Diphosphate + L-Asparagine + L-Glutamate (R00578, EC 6.3.5.4). Catalysed by asparagine synthase (glutamine-hydrolysing): asnB (VUQ06_08560).
* L-Glutamate => L-Glutamine. ATP + L-Glutamate + Ammonia <=> ADP + Orthophosphate + L-Glutamine (R00253, EC 6.3.1.2). Catalysed by glutamine synthetase: glnA (VUQ06_07500).
* Glycine <=> L-Serine. 5,10-Methylenetetrahydrofolate + Glycine + H2O <=> Tetrahydrofolate + L-Serine (R00945, EC 2.1.2.1). Catalysed by glycine hydroxymethyltransferase: glyA (VUQ06_08090).
* L-Leucine <=> 4-Methyl-2-oxopentanoate. L-Leucine + 2-Oxoglutarate <=> 4-Methyl-2-oxopentanoate + L-Glutamate (R01090, EC 2.6.1.42). Catalysed by branched-chain amino acid aminotransferase: VUQ06_05985.
